Pathway: Metabolic pathways - Bifidobacterium breve DSM 20213 = JCM 1192 (part 3 of 4)
KEGG pathway bbrd01100
Organism: Bifidobacterium breve DSM 20213 = JCM 1192 (Prokaryotes > Bacteria > Actinomycetota > Bifidobacterium)
Genes are placed on KEGG's reference pathway by orthology. The organism may not use every step.

Further reactions
  5'-Methylthioadenosine <=> 5-Methylthio-D-ribose. 5'-Methylthioadenosine + H2O <=> Adenine + 5-Methylthio-D-ribose (R01401, EC 3.2.2.9). Catalysed by adenosylhomocysteine nucleosidase: BBBR_1696.
  5'-Methylthioadenosine <=> S-Methyl-5-thio-D-ribose 1-phosphate. 5'-Methylthioadenosine + Orthophosphate <=> Adenine + S-Methyl-5-thio-D-ribose 1-phosphate (R01402, EC 2.4.2.28). Catalysed by purine-nucleoside/S-methyl-5'-thioadenosine phosphorylase / adenosine deaminase: BBBR_1703.
  Isochorismate <=> 2-Succinyl-5-enolpyruvyl-6-hydroxy-3-cyclohexene-1-carboxylate. Isochorismate + 2-Oxoglutarate <=> 2-Succinyl-5-enolpyruvyl-6-hydroxy-3-cyclohexene-1-carboxylate + CO2 (R08165, EC 2.2.1.9). Catalysed by 2-succinyl-5-enolpyruvyl-6-hydroxy-3-cyclohexene-1-carboxylate synthase: BBBR_0380.
  D-Glycerate <=> 2-Phospho-D-glycerate. D-Glycerate + ATP <=> 2-Phospho-D-glycerate + ADP (R08572, EC 2.7.1.165). Catalysed by glycerate 2-kinase: BBBR_1226.
  L-Glutamate <=> L-Glutamyl-tRNA(Glu). tRNA(Glu) + L-Glutamate + ATP <=> L-Glutamyl-tRNA(Glu) + Diphosphate + AMP (R05578, EC 6.1.1.17). Catalysed by glutamyl-tRNA synthetase: BBBR_0172.
  2-Phosphoglycolate <=> Glycolate. 2-Phosphoglycolate + H2O <=> Glycolate + Orthophosphate (R01334, EC 3.1.3.18). Catalysed by phosphoglycolate phosphatase: BBBR_0980.
  Glycine <=> Ammonia. Glycine + Tetrahydrofolate + NAD+ <=> 5,10-Methylenetetrahydrofolate + Ammonia + CO2 + NADH + H+ (R01221, EC 1.4.1.27). Catalysed by dihydrolipoyl dehydrogenase: BBBR_0620; glycine cleavage system H protein: BBBR_0404.
  3-Ketoglutaryl-[acp] methyl ester <=> 3-Hydroxyglutaryl-[acp] methyl ester. 3-Ketoglutaryl-[acp] methyl ester + NADPH + H+ <=> 3-Hydroxyglutaryl-[acp] methyl ester + NADP+ (R10116, EC 1.1.1.100). Catalysed by 3-oxoacyl-[acyl-carrier protein] reductase: BBBR_0114.
  3-Ketopimeloyl-[acp] methyl ester <=> 3-Hydroxypimeloyl-[acp] methyl ester. 3-Ketopimeloyl-[acp] methyl ester + NADPH + H+ <=> 3-Hydroxypimeloyl-[acp] methyl ester + NADP+ (R10120, EC 1.1.1.100). Catalysed by 3-oxoacyl-[acyl-carrier protein] reductase: BBBR_0114.
  Guanosine <=> alpha-D-Ribose 1-phosphate. Guanosine + Orthophosphate <=> Guanine + alpha-D-Ribose 1-phosphate (R02147, EC 2.4.2.1). Catalysed by purine-nucleoside/S-methyl-5'-thioadenosine phosphorylase / adenosine deaminase: BBBR_1703.
  Riboflavin <=> FMN. ATP + Riboflavin <=> ADP + FMN (R00549, EC 2.7.1.26). Catalysed by riboflavin kinase / FMN adenylyltransferase: BBBR_1602.
  FMN <=> FAD. ATP + FMN <=> Diphosphate + FAD (R00161, EC 2.7.7.2). Catalysed by riboflavin kinase / FMN adenylyltransferase: BBBR_1602.
  1-Deoxy-D-xylulose 5-phosphate + Iminoglycine + Thiocarboxy-[sulfur-carrier protein] <=> 2-[(2R,5Z)-2-Carboxy-4-methylthiazol-5(2H)-ylidene]ethyl phosphate. 1-Deoxy-D-xylulose 5-phosphate + Iminoglycine + Thiocarboxy-[sulfur-carrier protein] <=> 2-[(2R,5Z)-2-Carboxy-4-methylthiazol-5(2H)-ylidene]ethyl phosphate + Sulfur-carrier protein + 2 H2O (R10247, EC 2.8.1.10). Catalysed by thiazole synthase: BBBR_0643.
  Aminoimidazole ribotide <=> 4-Amino-2-methyl-5-(phosphooxymethyl)pyrimidine. Aminoimidazole ribotide + S-Adenosyl-L-methionine <=> 4-Amino-2-methyl-5-(phosphooxymethyl)pyrimidine + 5'-Deoxyadenosine + L-Methionine + Formate + CO (R03472, EC 4.1.99.17). Catalysed by phosphomethylpyrimidine synthase: BBBR_1368.
  1,4-Dihydroxy-2-naphthoate + all-trans-Polyprenyl diphosphate <=> Demethylmenaquinol. all-trans-Polyprenyl diphosphate + 1,4-Dihydroxy-2-naphthoate <=> Demethylmenaquinol + Diphosphate + CO2 (R10757, EC 2.5.1.74). Catalysed by 1,4-dihydroxy-2-naphthoate polyprenyltransferase: BBBR_1574.
  Xylitol <=> D-Xylulose. Xylitol + NAD+ <=> D-Xylulose + NADH + H+ (R01896, EC 1.1.1.9). Catalysed by D-xylulose reductase: BBBR_1646.
  D-Xylulose <=> D-Xylulose 5-phosphate. ATP + D-Xylulose <=> ADP + D-Xylulose 5-phosphate (R01639, EC 2.7.1.17). Catalysed by xylulokinase: BBBR_1802.
  (Z)-But-2-ene-1,2,3-tricarboxylate <=> (2S,3R)-3-Hydroxybutane-1,2,3-tricarboxylate. (2S,3R)-3-Hydroxybutane-1,2,3-tricarboxylate <=> (Z)-But-2-ene-1,2,3-tricarboxylate + H2O (R04425, EC 4.2.1.99). Catalysed by aconitate hydratase A / 2-methylisocitrate dehydratase: BBBR_1194.
  L-Leucine <=> 4-Methyl-2-oxopentanoate. L-Leucine + 2-Oxoglutarate <=> 4-Methyl-2-oxopentanoate + L-Glutamate (R01090, EC 2.6.1.42). Catalysed by branched-chain amino acid aminotransferase: BBBR_0888.
  Oxaloacetate <=> L-Aspartate. L-Aspartate + 2-Oxoglutarate <=> Oxaloacetate + L-Glutamate (R00355, EC 2.6.1.1). Catalysed by aspartate aminotransferase: BBBR_1732; aspartate aminotransferase: BBBR_0938.
  Pyruvate <=> L-Alanine. L-Alanine + 2-Oxoglutarate <=> Pyruvate + L-Glutamate (R00258, EC 2.6.1.2). Catalysed by alanine-synthesizing transaminase: BBBR_0949.
  Indoleglycerol phosphate <=> Indole. Indoleglycerol phosphate <=> Indole + D-Glyceraldehyde 3-phosphate (R02340, EC 4.2.1.20). Catalysed by tryptophan synthase alpha chain: BBBR_0993; tryptophan synthase beta chain: BBBR_0994.
  5,10-Methylenetetrahydrofolate <=> 5-Methyltetrahydrofolate. 5-Methyltetrahydrofolate + NAD+ <=> 5,10-Methylenetetrahydrofolate + NADH + H+ (R07168, EC 1.5.1.54). Catalysed by methylenetetrahydrofolate reductase (NADH): BBBR_0918.
  2-Oxo-3-hydroxy-4-phosphobutanoate <=> O-Phospho-4-hydroxy-L-threonine. O-Phospho-4-hydroxy-L-threonine + 2-Oxoglutarate <=> 2-Oxo-3-hydroxy-4-phosphobutanoate + L-Glutamate (R05085, EC 2.6.1.52). Catalysed by phosphoserine aminotransferase: BBBR_1569.
  Adenosine <=> Inosine. Adenosine + H2O <=> Inosine + Ammonia (R01560, EC 3.5.4.4). Catalysed by purine-nucleoside/S-methyl-5'-thioadenosine phosphorylase / adenosine deaminase: BBBR_1703.
  Inosine <=> Hypoxanthine. Inosine + Orthophosphate <=> Hypoxanthine + alpha-D-Ribose 1-phosphate (R01863, EC 2.4.2.1). Catalysed by purine-nucleoside/S-methyl-5'-thioadenosine phosphorylase / adenosine deaminase: BBBR_1703.
  Thiamine <=> Thiamin diphosphate. ATP + Thiamine <=> AMP + Thiamin diphosphate (R00619, EC 2.7.6.2). Catalysed by thiamine pyrophosphokinase: BBBR_1231.
  2-trans,6-trans-Farnesal <=> Farnesoic acid. 2-trans,6-trans-Farnesal + NAD+ + H2O <=> Farnesoic acid + NADH + H+ (R08146, EC 1.2.1.3). Catalysed by aldehyde dehydrogenase (NAD+): BBBR_0511.
  L-Threonine <=> 2-Oxobutanoate. L-Threonine <=> 2-Oxobutanoate + Ammonia (R00996, EC 4.3.1.19). Catalysed by threonine dehydratase: BBBR_1862.
  Ammonia <=> L-Glutamine. ATP + L-Glutamate + Ammonia <=> ADP + Orthophosphate + L-Glutamine (R00253, EC 6.3.1.2). Catalysed by glutamine synthetase: BBBR_0618, BBBR_1339.
  Very-long-chain acyl-CoA <=> Very-long-chain alpha-carboxyacyl-CoA. ATP + Very-long-chain acyl-CoA + HCO3- <=> ADP + Orthophosphate + Very-long-chain alpha-carboxyacyl-CoA (R13256, EC 6.4.1.-). Catalysed by acetyl-CoA/propionyl-CoA/long-chain acyl-CoA carboxylase, biotin carboxylase, biotin carboxyl carrier protein: BBBR_1722.
  Chorismate <=> Anthranilate. Chorismate + Ammonia <=> Anthranilate + Pyruvate + H2O (R00985, EC 4.1.3.27). Catalysed by anthranilate synthase component I: BBBR_1049.
  Chorismate <=> Anthranilate. Chorismate + L-Glutamine <=> Anthranilate + Pyruvate + L-Glutamate (R00986, EC 4.1.3.27). Catalysed by anthranilate synthase component I: BBBR_1049.
  Anthranilate <=> N-(5-Phospho-D-ribosyl)anthranilate. N-(5-Phospho-D-ribosyl)anthranilate + Diphosphate <=> Anthranilate + 5-Phospho-alpha-D-ribose 1-diphosphate (R01073, EC 2.4.2.18). Catalysed by anthranilate phosphoribosyltransferase: BBBR_1176.
  N-(5-Phospho-D-ribosyl)anthranilate <=> 1-(2-Carboxyphenylamino)-1-deoxy-D-ribulose 5-phosphate (R03509, EC 5.3.1.24). Catalysed by phosphoribosyl isomerase A: BBBR_1341.
  Indoleglycerol phosphate <=> L-Tryptophan. L-Serine + Indoleglycerol phosphate <=> L-Tryptophan + D-Glyceraldehyde 3-phosphate + H2O (R02722, EC 4.2.1.20). Catalysed by tryptophan synthase alpha chain: BBBR_0993; tryptophan synthase beta chain: BBBR_0994.
  O-Phospho-L-homoserine <=> L-Threonine. O-Phospho-L-homoserine + H2O <=> L-Threonine + Orthophosphate (R01466, EC 4.2.3.1). Catalysed by threonine synthase: BBBR_0664.
  Ascorbate <=> L-Ascorbate 6-phosphate. Protein N(pi)-phospho-L-histidine + Ascorbate <=> Protein histidine + L-Ascorbate 6-phosphate (R07671, EC 2.7.1.194). Catalysed by ascorbate PTS system EIIA or EIIAB component: BBBR_1897; ascorbate PTS system EIIB component: BBBR_1896; ascorbate PTS system EIIC component: BBBR_1895.
  L-Serine <=> Pyruvate. L-Serine <=> Pyruvate + Ammonia (R00220, EC 4.3.1.17, 4.3.1.19). Catalysed by L-serine dehydratase: BBBR_0680; threonine dehydratase: BBBR_1862.
  3-Aminopropanal <=> beta-Alanine. 3-Aminopropanal + NAD+ + H2O <=> beta-Alanine + NADH + H+ (R00904, EC 1.2.1.3). Catalysed by aldehyde dehydrogenase (NAD+): BBBR_0511.
  L-Glutamate + L-Cysteine <=> gamma-L-Glutamyl-L-cysteine. ATP + L-Glutamate + L-Cysteine <=> ADP + Orthophosphate + gamma-L-Glutamyl-L-cysteine (R00894, EC 6.3.2.2). Catalysed by glutamate---cysteine ligase: BBBR_1481.
  L-Serine + L-Homocysteine <=> L-Cystathionine. L-Serine + L-Homocysteine <=> L-Cystathionine + H2O (R01290, EC 4.2.1.22). Catalysed by cystathionine beta-synthase: BBBR_0462.
  1D-myo-Inositol 3-phosphate <=> myo-Inositol. 1D-myo-Inositol 3-phosphate + H2O <=> myo-Inositol + Orthophosphate (R01187, EC 3.1.3.25). Catalysed by myo-inositol-1(or 4)-monophosphatase: BBBR_1438.
  N4-Acetylaminobutanal <=> 4-Acetamidobutanoate. N4-Acetylaminobutanal + NAD+ + H2O <=> 4-Acetamidobutanoate + NADH + H+ (R05050, EC 1.2.1.3). Catalysed by aldehyde dehydrogenase (NAD+): BBBR_0511.
  D-arabino-Hex-3-ulose 6-phosphate <=> D-Fructose 6-phosphate (R05339, EC 5.3.1.27). Catalysed by 6-phospho-3-hexuloisomerase: BBBR_1797.
  Dihydrolipoylprotein <=> Lipoylprotein. Dihydrolipoylprotein + NAD+ <=> Lipoylprotein + NADH + H+ (R03815, EC 1.8.1.4). Catalysed by dihydrolipoyl dehydrogenase: BBBR_0620.
  1-Acyl-sn-glycerol 3-phosphate <=> Phosphatidate. Phosphatidate + CoA <=> 1-Acyl-sn-glycerol 3-phosphate + Acyl-CoA (R02241, EC 2.3.1.51). Catalysed by 1-acyl-sn-glycerol-3-phosphate acyltransferase: BBBR_1174.
  2,5-Dioxopentanoate <=> 2-Oxoglutarate. 2,5-Dioxopentanoate + NADP+ + H2O <=> 2-Oxoglutarate + NADPH + H+ (R00264, EC 1.2.1.3). Catalysed by aldehyde dehydrogenase (NAD+): BBBR_0511.
  (S)-1-Pyrroline-5-carboxylate <=> L-Proline. L-Proline + NAD+ <=> (S)-1-Pyrroline-5-carboxylate + NADH + H+ (R01248, EC 1.5.1.2). Catalysed by pyrroline-5-carboxylate reductase: BBBR_0783.
  Phosphatidate <=> CDP-diacylglycerol. CTP + Phosphatidate <=> Diphosphate + CDP-diacylglycerol (R01799, EC 2.7.7.41). Catalysed by phosphatidate cytidylyltransferase: BBBR_1054.
  L-Arogenate <=> L-Phenylalanine. L-Arogenate <=> L-Phenylalanine + H2O + CO2 (R00691, EC 4.2.1.51). Catalysed by chorismate mutase / prephenate dehydratase: BBBR_1210.
  UDP-alpha-D-galactose <=> UDP-alpha-D-galactofuranose (R00505, EC 5.4.99.9). Catalysed by UDP-galactopyranose mutase: BBBR_1792.
  Hexadecanoic acid <=> Palmitoyl-CoA. ATP + Hexadecanoic acid + CoA <=> AMP + Palmitoyl-CoA + Diphosphate (R01280, EC 6.2.1.3). Catalysed by long-chain-fatty-acid---CoA ligase: BBBR_0354, BBBR_0882, BBBR_1060, BBBR_1488.
  D-Ribose 5-phosphate <=> 5-Phospho-alpha-D-ribose 1-diphosphate. ATP + D-Ribose 5-phosphate <=> AMP + 5-Phospho-alpha-D-ribose 1-diphosphate (R01049, EC 2.7.6.1). Catalysed by ribose-phosphate pyrophosphokinase: BBBR_0206, BBBR_0726.
  D-Ribose 5-phosphate + D-Glyceraldehyde 3-phosphate + L-Glutamine <=> Pyridoxal phosphate. D-Ribose 5-phosphate + D-Glyceraldehyde 3-phosphate + L-Glutamine <=> Pyridoxal phosphate + L-Glutamate + 3 H2O + Orthophosphate (R10089, EC 4.3.3.6). Catalysed by pyridoxal 5'-phosphate synthase pdxS subunit: BBBR_0472; pyridoxal 5'-phosphate synthase pdxT subunit: BBBR_0473.
  2-Oxoadipate <=> Glutaryl-CoA. 2-Oxoadipate + CoA + NAD+ <=> Glutaryl-CoA + CO2 + NADH + H+ (R01933, EC 1.2.1.-). Catalysed by dihydrolipoyl dehydrogenase: BBBR_0620.
  Malonyl-[acyl-carrier protein] + Hexadecanoyl-[acp] <=> 3-Oxostearoyl-[acp]. Hexadecanoyl-[acp] + Malonyl-[acyl-carrier protein] <=> 3-Oxostearoyl-[acp] + Acyl-carrier protein + CO2 (R07762, EC 2.3.1.-). Catalysed by fatty acid synthase, bacteria type: BBBR_1720.
  3-Oxostearoyl-[acp] <=> (3R)-3-Hydroxyoctadecanoyl-[acyl-carrier protein]. 3-Oxostearoyl-[acp] + NADPH + H+ <=> (3R)-3-Hydroxyoctadecanoyl-[acyl-carrier protein] + NADP+ (R07763, EC 1.1.1.100, 2.3.1.-). Catalysed by 3-oxoacyl-[acyl-carrier protein] reductase: BBBR_0114; fatty acid synthase, bacteria type: BBBR_1720.
  (3R)-3-Hydroxyoctadecanoyl-[acyl-carrier protein] <=> (2E)-Octadecenoyl-[acp]. (3R)-3-Hydroxyoctadecanoyl-[acyl-carrier protein] <=> (2E)-Octadecenoyl-[acp] + H2O (R07764, EC 2.3.1.-). Catalysed by fatty acid synthase, bacteria type: BBBR_1720.
  (2E)-Octadecenoyl-[acp] <=> Octadecanoyl-[acyl-carrier protein]. (2E)-Octadecenoyl-[acp] + NADH + H+ <=> Octadecanoyl-[acyl-carrier protein] + NAD+ (R07765, EC 2.3.1.-). Catalysed by fatty acid synthase, bacteria type: BBBR_1720.
  Octanoic acid <=> [Lipoyl-carrier protein E2]-N6-octanoyl-L-lysine. ATP + Octanoic acid + Lipoyl-carrier protein E2 <=> [Lipoyl-carrier protein E2]-N6-octanoyl-L-lysine + AMP + Diphosphate (R12429, EC 6.3.1.20). Catalysed by lipoate---protein ligase: BBBR_0408.
  CoA <=> Acyl-carrier protein. CoA + Apo-[acyl-carrier protein] <=> Adenosine 3',5'-bisphosphate + Acyl-carrier protein (R01625, EC 2.7.8.7). Catalysed by holo-[acyl-carrier protein] synthase: BBBR_0300.
  Hexadecanoyl-[acp] <=> Palmitoyl-CoA. Hexadecanoyl-[acp] + CoA <=> Palmitoyl-CoA + Acyl-carrier protein (R10700, EC 2.3.1.-). Catalysed by fatty acid synthase, bacteria type: BBBR_1720.
  Propanoyl-CoA <=> Propanoyl phosphate. Propanoyl-CoA + Orthophosphate <=> Propanoyl phosphate + CoA (R00921, EC 2.3.1.8). Catalysed by phosphate acetyltransferase: BBBR_0724.
  Fumarate <=> L-Aspartate. L-Aspartate <=> Fumarate + Ammonia (R00490, EC 4.3.1.1). Catalysed by aspartate ammonia-lyase: BBBR_0286.
  L-Glutamate <=> L-Glutamine. L-Glutamine + H2O <=> L-Glutamate + Ammonia (R00256, EC 6.3.5.5). Catalysed by carbamoyl-phosphate synthase large subunit: BBBR_0579; carbamoyl-phosphate synthase small subunit: BBBR_0578.
  L-Glutamate <=> D-Glutamate (R00260, EC 5.1.1.3). Catalysed by glutamate racemase: BBBR_0593.
  2-Oxoglutarate <=> L-Glutamate. 2 L-Glutamate + NADP+ <=> L-Glutamine + 2-Oxoglutarate + NADPH + H+ (R00114, EC 1.4.1.13). Catalysed by glutamate synthase (NADPH) large chain: BBBR_0898; glutamate synthase (NADPH) small chain: BBBR_0899.
  (4R)-4-Hydroxy-2-oxoglutarate <=> L-erythro-4-Hydroxyglutamate. L-erythro-4-Hydroxyglutamate + 2-Oxoglutarate <=> (4R)-4-Hydroxy-2-oxoglutarate + L-Glutamate (R05052, EC 2.6.1.1). Catalysed by aspartate aminotransferase: BBBR_1732; aspartate aminotransferase: BBBR_0938.
  Pyridoxine <=> Pyridoxine phosphate. ATP + Pyridoxine <=> ADP + Pyridoxine phosphate (R01909, EC 2.7.1.35). Catalysed by pyridoxine kinase: BBBR_0776.
  Glycine <=> L-Threonine. L-Threonine <=> Glycine + Acetaldehyde (R00751, EC 4.1.2.48). Catalysed by threonine aldolase: BBBR_0531.
  Acetaldehyde <=> Acetate. Acetaldehyde + NAD+ + H2O <=> Acetate + NADH + H+ (R00710, EC 1.2.1.3). Catalysed by aldehyde dehydrogenase (NAD+): BBBR_0511.
  Acetyl phosphate <=> Acetate. Acetyl phosphate + H2O <=> Acetate + Orthophosphate (R00317, EC 3.6.1.7). Catalysed by acylphosphatase: BBBR_1347.
  Pyruvate <=> Acetyl-CoA. Pyruvate + CoA + NAD+ <=> Acetyl-CoA + CO2 + NADH + H+ (R00209, EC 1.2.1.104). Catalysed by dihydrolipoyl dehydrogenase: BBBR_0620.
  Pyruvate <=> Acetyl-CoA. Acetyl-CoA + Formate <=> CoA + Pyruvate (R00212, EC 2.3.1.54). Catalysed by formate C-acetyltransferase: BBBR_0755.
  Pyruvate <=> (S)-Lactate. (S)-Lactate + NAD+ <=> Pyruvate + NADH + H+ (R00703, EC 1.1.1.27). Catalysed by L-lactate dehydrogenase: BBBR_0947, BBBR_1334.
  Pyruvate <=> L-Cysteine. L-Cysteine + H2O <=> Hydrogen sulfide + Pyruvate + Ammonia (R00782, EC 4.4.1.13). Catalysed by cysteine-S-conjugate beta-lyase: BBBR_0586; cysteine-S-conjugate beta-lyase: BBBR_0765.
  L-Cystine <=> Thiocysteine. L-Cystine + H2O <=> Pyruvate + Ammonia + Thiocysteine (R02408, EC 4.4.1.13). Catalysed by cysteine-S-conjugate beta-lyase: BBBR_0586; cysteine-S-conjugate beta-lyase: BBBR_0765.
  L-Cysteate <=> 3-Sulfopyruvate. L-Cysteate + 2-Oxoglutarate <=> 3-Sulfopyruvate + L-Glutamate (R02433, EC 2.6.1.1). Catalysed by aspartate aminotransferase: BBBR_1732; aspartate aminotransferase: BBBR_0938.
  D-Alanine <=> D-Alanyl-D-alanine. ATP + 2 D-Alanine <=> ADP + Orthophosphate + D-Alanyl-D-alanine (R01150, EC 6.3.2.4). Catalysed by D-alanine-D-alanine ligase: BBBR_0278.
  3-Sulfinylpyruvate <=> 3-Sulfino-L-alanine. 3-Sulfino-L-alanine + 2-Oxoglutarate <=> 3-Sulfinylpyruvate + L-Glutamate (R02619, EC 2.6.1.1). Catalysed by aspartate aminotransferase: BBBR_1732; aspartate aminotransferase: BBBR_0938.
  L-Cysteine + [Enzyme]-cysteine <=> [Enzyme]-S-sulfanylcysteine. [Enzyme]-cysteine + L-Cysteine <=> [Enzyme]-S-sulfanylcysteine + L-Alanine (R07460, EC 2.8.1.7). Catalysed by cysteine desulfurase: BBBR_1217.
  Mercaptopyruvate <=> L-Cysteine. L-Cysteine + 2-Oxoglutarate <=> Mercaptopyruvate + Glutamate (R00896, EC 2.6.1.1). Catalysed by aspartate aminotransferase: BBBR_1732; aspartate aminotransferase: BBBR_0938.
  Phosphoenolpyruvate <=> Pyruvate. Nucleoside triphosphate + Pyruvate <=> NDP + Phosphoenolpyruvate (R02320, EC 2.7.1.40). Catalysed by pyruvate kinase: BBBR_0709.
  Oxaloacetate <=> L-Aspartate. L-Aspartate + H2O + Oxygen <=> Oxaloacetate + Ammonia + Hydrogen peroxide (R00357, EC 1.4.3.16). Catalysed by L-aspartate oxidase: BBBR_1219.
  2-Oxoglutarate <=> Succinyl-CoA. 2-Oxoglutarate + CoA + NAD+ <=> Succinyl-CoA + CO2 + NADH + H+ (R08549, EC 1.2.1.105). Catalysed by dihydrolipoyl dehydrogenase: BBBR_0620.
  (S)-Methylmalonate semialdehyde <=> Methylmalonate. (S)-Methylmalonate semialdehyde + NAD+ + H2O <=> Methylmalonate + NADH + H+ (R03869, EC 1.2.1.3). Catalysed by aldehyde dehydrogenase (NAD+): BBBR_0511.
  Mandelonitrile <=> Prunasin. Prunasin + H2O <=> Mandelonitrile + D-Glucose (R02558, EC 3.2.1.21). Catalysed by beta-glucosidase: BBBR_1474, BBBR_1479, BBBR_1906, BBBR_1910; beta-glucosidase: BBBR_1660.
  Prunasin <=> Amygdalin. Prunasin + D-Glucose <=> Amygdalin + H2O (R02985, EC 3.2.1.21). Catalysed by beta-glucosidase: BBBR_1474, BBBR_1479, BBBR_1906, BBBR_1910; beta-glucosidase: BBBR_1660.
  Quercetin <=> Isoquercitrin. Isoquercitrin + H2O <=> Quercetin + beta-D-Glucose (R13065, EC 3.2.1.21). Catalysed by beta-glucosidase: BBBR_1474, BBBR_1479, BBBR_1906, BBBR_1910; beta-glucosidase: BBBR_1660.
  Itaconate <=> Itaconyl-CoA. ATP + Itaconate + CoA <=> ADP + Orthophosphate + Itaconyl-CoA (R02404, EC 6.2.1.5). Catalysed by succinyl-CoA synthetase alpha subunit: BBBR_0968; succinyl-CoA synthetase beta subunit: BBBR_0967.
  GTP <=> Guanosine 3'-diphosphate 5'-triphosphate. ATP + GTP <=> AMP + Guanosine 3'-diphosphate 5'-triphosphate (R00429, EC 2.7.6.5). Catalysed by GTP diphosphokinase / guanosine-3',5'-bis(diphosphate) 3'-diphosphatase: BBBR_1158; GTP pyrophosphokinase: BBBR_1189.
  Guanosine 3'-diphosphate 5'-triphosphate <=> Guanosine 3',5'-bis(diphosphate). Guanosine 3'-diphosphate 5'-triphosphate + H2O <=> Guanosine 3',5'-bis(diphosphate) + Orthophosphate (R03409, EC 3.6.1.11, 3.6.1.40). Catalysed by exopolyphosphatase / guanosine-5'-triphosphate,3'-diphosphate pyrophosphatase: BBBR_0678, BBBR_1492.
  Guanosine 3',5'-bis(diphosphate) <=> GDP. Guanosine 3',5'-bis(diphosphate) + H2O <=> GDP + Diphosphate (R00336, EC 3.1.7.2). Catalysed by GTP diphosphokinase / guanosine-3',5'-bis(diphosphate) 3'-diphosphatase: BBBR_1158.
  GDP <=> GTP. GTP + Pyruvate <=> GDP + Phosphoenolpyruvate (R00430, EC 2.7.1.40). Catalysed by pyruvate kinase: BBBR_0709.
  GTP <=> 3',5'-Cyclic GMP. GTP <=> 3',5'-Cyclic GMP + Diphosphate (R00434, EC 4.6.1.1). Catalysed by adenylate cyclase: BBBR_0273.
  Guanine <=> GMP. GMP + Diphosphate <=> Guanine + 5-Phospho-alpha-D-ribose 1-diphosphate (R01229, EC 2.4.2.22, 2.4.2.8). Catalysed by hypoxanthine phosphoribosyltransferase: BBBR_1535; xanthine phosphoribosyltransferase: BBBR_0843.
  Xanthine <=> Xanthosine 5'-phosphate. Xanthosine 5'-phosphate + Diphosphate <=> Xanthine + 5-Phospho-alpha-D-ribose 1-diphosphate (R02142, EC 2.4.2.22, 2.4.2.8). Catalysed by hypoxanthine phosphoribosyltransferase: BBBR_1535; xanthine phosphoribosyltransferase: BBBR_0843.
  dGTP <=> dGMP. dGTP + H2O <=> dGMP + Diphosphate (R01855, EC 3.6.1.-). Catalysed by XTP/dITP diphosphohydrolase: BBBR_0343.
  dGTP <=> Deoxyguanosine. dGTP + H2O <=> Deoxyguanosine + Triphosphate (R01856, EC 3.1.5.1). Catalysed by dGTPase: BBBR_0469.
  GTP <=> dGTP. GTP + Formate <=> dGTP + CO2 + H2O (R11633, EC 1.1.98.6). Catalysed by ribonucleoside-triphosphate reductase (formate): BBBR_1484.
  Dihydrofolate <=> Folate. Dihydrofolate + NAD+ <=> Folate + NADH + H+ (R02235, EC 1.5.1.3). Catalysed by dihydrofolate reductase: BBBR_1562.
  Folate <=> Tetrahydrofolate. Tetrahydrofolate + 2 NAD+ <=> Folate + 2 NADH + 2 H+ (R00937, EC 1.5.1.3). Catalysed by dihydrofolate reductase: BBBR_1562.
  Folinic acid <=> 5,10-Methenyltetrahydrofolate. ATP + Folinic acid + H+ <=> ADP + Orthophosphate + 5,10-Methenyltetrahydrofolate (R02301, EC 6.3.3.2). Catalysed by 5-formyltetrahydrofolate cyclo-ligase: BBBR_1679.
  Tetrahydrofolate <=> 10-Formyltetrahydrofolate. L-Methionyl-tRNA + 10-Formyltetrahydrofolate <=> Tetrahydrofolate + N-Formylmethionyl-tRNA (R03940, EC 2.1.2.9). Catalysed by methionyl-tRNA formyltransferase: BBBR_1452.
  Folate <=> Tetrahydrofolate. Tetrahydrofolate + 2 NADP+ <=> Folate + 2 NADPH + 2 H+ (R00940, EC 1.5.1.3). Catalysed by dihydrofolate reductase: BBBR_1562.
  Dihydrofolate <=> Folate. Dihydrofolate + NADP+ <=> Folate + NADPH + H+ (R02236, EC 1.5.1.3). Catalysed by dihydrofolate reductase: BBBR_1562.
  L-Methionine <=> Methanethiol. O-Acetyl-L-homoserine + Methanethiol <=> L-Methionine + Acetate (R00651, EC 2.5.1.49). Catalysed by O-acetylhomoserine (thiol)-lyase: BBBR_0777.
  Adenylyl sulfate <=> P1,P4-Bis(5'-adenosyl)tetraphosphate. Adenylyl sulfate + ATP <=> Sulfate + P1,P4-Bis(5'-adenosyl)tetraphosphate (R01618, EC 2.7.7.53). Catalysed by ATP adenylyltransferase: BBBR_0960.
  Adenosine <=> Adenine. Adenosine + Orthophosphate <=> Adenine + alpha-D-Ribose 1-phosphate (R01561, EC 2.4.2.1). Catalysed by purine-nucleoside/S-methyl-5'-thioadenosine phosphorylase / adenosine deaminase: BBBR_1703.
  AMP <=> Adenine. AMP + Diphosphate <=> Adenine + 5-Phospho-alpha-D-ribose 1-diphosphate (R00190, EC 2.4.2.7). Catalysed by adenine phosphoribosyltransferase: BBBR_0966.
  P1,P4-Bis(5'-adenosyl)tetraphosphate <=> ADP. ADP + ATP <=> Orthophosphate + P1,P4-Bis(5'-adenosyl)tetraphosphate (R00126, EC 2.7.7.53). Catalysed by ATP adenylyltransferase: BBBR_0960.
  ATP <=> 3',5'-Cyclic AMP. ATP <=> 3',5'-Cyclic AMP + Diphosphate (R00089, EC 4.6.1.1). Catalysed by adenylate cyclase: BBBR_0273.
  dATP <=> dADP. dATP + Pyruvate <=> dADP + Phosphoenolpyruvate (R01138, EC 2.7.1.40). Catalysed by pyruvate kinase: BBBR_0709.
  dADP <=> dAMP. ATP + dAMP <=> ADP + dADP (R01547, EC 2.7.4.3). Catalysed by adenylate kinase: BBBR_1619.
  ATP <=> dATP. ATP + Formate <=> dATP + CO2 + H2O (R11634, EC 1.1.98.6). Catalysed by ribonucleoside-triphosphate reductase (formate): BBBR_1484.
  1-(5'-Phosphoribosyl)-5-amino-4-imidazolecarboxamide <=> 5-Amino-4-imidazolecarboxyamide. 1-(5'-Phosphoribosyl)-5-amino-4-imidazolecarboxamide + Diphosphate <=> 5-Amino-4-imidazolecarboxyamide + 5-Phospho-alpha-D-ribose 1-diphosphate (R04378, EC 2.4.2.7). Catalysed by adenine phosphoribosyltransferase: BBBR_0966.
  IMP <=> Hypoxanthine. IMP + Diphosphate <=> Hypoxanthine + 5-Phospho-alpha-D-ribose 1-diphosphate (R01132, EC 2.4.2.8). Catalysed by hypoxanthine phosphoribosyltransferase: BBBR_1535.
  Dimethylallyl diphosphate <=> tRNA containing 6-isopentenyladenosine. Dimethylallyl diphosphate + tRNA adenine <=> Diphosphate + tRNA containing 6-isopentenyladenosine (R01122, EC 2.5.1.75). Catalysed by tRNA dimethylallyltransferase: BBBR_1187.
  3-Methyl-2-oxobutanoic acid <=> L-Valine. L-Valine + Pyruvate <=> 3-Methyl-2-oxobutanoic acid + L-Alanine (R01215, EC 2.6.1.66). Catalysed by alanine-synthesizing transaminase: BBBR_0949.
  2-Oxobutanoate <=> Propanoyl-CoA. 2-Oxobutanoate + CoA <=> Propanoyl-CoA + Formate (R06987, EC 2.3.1.54). Catalysed by formate C-acetyltransferase: BBBR_0755.
  D-Fructose <=> D-Fructose 6-phosphate. ATP + D-Fructose <=> ADP + D-Fructose 6-phosphate (R00760, EC 2.7.1.4). Catalysed by fructokinase: BBBR_1251.
  D-Fructose 1-phosphate <=> Glycerone phosphate. D-Fructose 1-phosphate <=> Glycerone phosphate + D-Glyceraldehyde (R02568, EC 4.1.2.13). Catalysed by fructose-bisphosphate aldolase, class II: BBBR_0082.
  D-Fructose <=> D-Fructose 1-phosphate. Protein N(pi)-phospho-L-histidine + D-Fructose <=> Protein histidine + D-Fructose 1-phosphate (R03232, EC 2.7.1.202). Catalysed by fructose PTS system EIIA component: BBBR_1443; fructose PTS system EIIB component: BBBR_1442; fructose PTS system EIIBC or EIIC component: BBBR_1441.
  alpha-D-Glucose <=> beta-D-Glucose (R01602, EC 5.1.3.3). Catalysed by aldose 1-epimerase: BBBR_1235, BBBR_1236.
  beta-D-Glucose <=> beta-D-Glucose 6-phosphate. ATP + beta-D-Glucose <=> ADP + beta-D-Glucose 6-phosphate (R01600, EC 2.7.1.2). Catalysed by glucokinase: BBBR_0137, BBBR_0808, BBBR_1249, BBBR_1526.
  beta-D-Glucose <=> beta-D-Glucose 6-phosphate. Polyphosphate + beta-D-Glucose <=> Polyphosphate + beta-D-Glucose 6-phosphate (R02187, EC 2.7.1.63). Catalysed by polyphosphate glucokinase: BBBR_1380.
  alpha-D-Glucose <=> Dextrin. Dextrin + H2O <=> D-Glucose + Dextrin (R01791, EC 3.2.1.10). Catalysed by oligo-1,6-glucosidase: BBBR_0484, BBBR_1863.
  alpha-D-Glucose 6-phosphate <=> alpha-D-Glucose. Protein N(pi)-phospho-L-histidine + D-Glucose <=> Protein histidine + alpha-D-Glucose 6-phosphate (R02738, EC 2.7.1.199). Catalysed by sugar PTS system EIIA component: BBBR_1878.
  CTP <=> CMP. CTP + H2O <=> CMP + Diphosphate (R00515, EC 3.6.1.-). Catalysed by nucleoside triphosphate pyrophosphatase: BBBR_1751.
  Cytidine <=> Uridine. Cytidine + H2O <=> Uridine + Ammonia (R01878, EC 3.5.4.5). Catalysed by cytidine deaminase: BBBR_0850.
  Uracil <=> Cytosine. Cytosine + H2O <=> Uracil + Ammonia (R00974, EC 3.5.4.1). Catalysed by cytosine/creatinine deaminase: BBBR_1411.
  dCTP <=> dUTP. dCTP + H2O <=> dUTP + Ammonia (R02325, EC 3.5.4.13). Catalysed by dCTP deaminase: BBBR_1874.
  dUDP <=> dUMP. ATP + dUMP <=> ADP + dUDP (R02098, EC 2.7.4.9). Catalysed by dTMP kinase: BBBR_0155.
  dUTP <=> UTP. UTP + Formate <=> dUTP + CO2 + H2O (R11635, EC 1.1.98.6). Catalysed by ribonucleoside-triphosphate reductase (formate): BBBR_1484.
  CTP <=> dCTP. CTP + Formate <=> dCTP + CO2 + H2O (R11636, EC 1.1.98.6). Catalysed by ribonucleoside-triphosphate reductase (formate): BBBR_1484.
  L-Serine <=> Dehydroalanine. L-Serine <=> Dehydroalanine + H2O (R00590, EC 4.3.1.17). Catalysed by L-serine dehydratase: BBBR_0680.
  L-Serine <=> L-Cysteine. L-Serine + Hydrogen sulfide <=> L-Cysteine + H2O (R00891, EC 4.2.1.22). Catalysed by cystathionine beta-synthase: BBBR_0462.
  Chitobiose <=> N-Acetyl-D-glucosamine. Chitobiose + H2O <=> 2 N-Acetyl-D-glucosamine (R00022, EC 3.2.1.52). Catalysed by beta-N-acetylhexosaminidase: BBBR_0668.
  Hydroxyproline <=> L-1-Pyrroline-3-hydroxy-5-carboxylate. Hydroxyproline + NAD+ <=> L-1-Pyrroline-3-hydroxy-5-carboxylate + NADH + H+ (R03291, EC 1.5.1.2). Catalysed by pyrroline-5-carboxylate reductase: BBBR_0783.
  Hydroxyproline <=> L-1-Pyrroline-3-hydroxy-5-carboxylate. Hydroxyproline + NADP+ <=> L-1-Pyrroline-3-hydroxy-5-carboxylate + NADPH + H+ (R03293, EC 1.5.1.2). Catalysed by pyrroline-5-carboxylate reductase: BBBR_0783.
  alpha-D-Ribose 1-phosphate <=> D-Ribose 5-phosphate (R01057, EC 5.4.2.2). Catalysed by phosphoglucomutase: BBBR_1594.
  UMP <=> UTP. UTP + H2O <=> UMP + Diphosphate (R00662, EC 3.6.1.-). Catalysed by nucleoside triphosphate pyrophosphatase: BBBR_1751.
  UMP <=> Uracil. UMP + Diphosphate <=> Uracil + 5-Phospho-alpha-D-ribose 1-diphosphate (R00966, EC 2.4.2.9). Catalysed by uracil phosphoribosyltransferase: BBBR_1783.
  Thiamin diphosphate <=> Thiamin triphosphate. Thiamin diphosphate + ADP <=> Thiamin triphosphate + AMP (R11319, EC 2.7.4.3). Catalysed by adenylate kinase: BBBR_1619.
  Inositol 1-phosphate <=> myo-Inositol. Inositol 1-phosphate + H2O <=> myo-Inositol + Orthophosphate (R01185, EC 3.1.3.25). Catalysed by myo-inositol-1(or 4)-monophosphatase: BBBR_1438.
  meso-2,6-Diaminoheptanedioate <=> UDP-N-acetylmuramoyl-L-alanyl-gamma-D-glutamyl-meso-2,6-diaminopimelate. ATP + UDP-N-acetylmuramoyl-L-alanyl-D-glutamate + meso-2,6-Diaminoheptanedioate <=> ADP + Orthophosphate + UDP-N-acetylmuramoyl-L-alanyl-gamma-D-glutamyl-meso-2,6-diaminopimelate (R02788, EC 6.3.2.13). Catalysed by UDP-N-acetylmuramoyl-L-alanyl-D-glutamate--2,6-diaminopimelate ligase: BBBR_1239.
  UDP-N-acetylmuramoyl-L-alanyl-gamma-D-glutamyl-meso-2,6-diaminopimelate <=> UDP-N-acetylmuramoyl-L-alanyl-D-glutamyl-6-carboxy-L-lysyl-D-alanyl-D-alanine. ATP + UDP-N-acetylmuramoyl-L-alanyl-gamma-D-glutamyl-meso-2,6-diaminopimelate + D-Alanyl-D-alanine <=> ADP + Orthophosphate + UDP-N-acetylmuramoyl-L-alanyl-D-glutamyl-6-carboxy-L-lysyl-D-alanyl-D-alanine (R04617, EC 6.3.2.10). Catalysed by UDP-N-acetylmuramoyl-tripeptide--D-alanyl-D-alanine ligase: BBBR_1322.
  UDP-N-acetylmuramoyl-L-alanyl-D-glutamyl-6-carboxy-L-lysyl-D-alanyl-D-alanine <=> Undecaprenyl-diphospho-N-acetylmuramoyl-L-alanyl-D-glutamyl-meso-2,6-diaminopimeloyl-D-alanyl-D-alanine. UDP-N-acetylmuramoyl-L-alanyl-D-glutamyl-6-carboxy-L-lysyl-D-alanyl-D-alanine + di-trans,poly-cis-Undecaprenyl phosphate <=> UMP + Undecaprenyl-diphospho-N-acetylmuramoyl-L-alanyl-D-glutamyl-meso-2,6-diaminopimeloyl-D-alanyl-D-alanine (R05630, EC 2.7.8.13). Catalysed by phospho-N-acetylmuramoyl-pentapeptide-transferase: BBBR_1321.
